GCA_000018045.1 (dienerlab/2026_strain_course): gamma-resorcylate degradation I
Organism: an organism or community that the file does not name
3 reactions and 8 genes.

1. 3-oxoadipate:NAD+ oxidoreductase, EC 1.3.1.32
   H+ + NADH + Maleylacetate => NAD + 3-Oxoadipate  (cytosol)
   Genes: CP000822_1_1206 or CP000822_1_1231 or CP000822_1_1289 or CP000822_1_2136 or CP000822_1_3325 or CP000822_1_3338 or CP000822_1_3857 or CP000822_1_4186

2. 3-oxoadipate:NADP+ oxidoreductase, EC 1.3.1.32
   H+ + NADPH + Maleylacetate => NADP + 3-Oxoadipate  (cytosol)
   Genes: CP000822_1_1206 or CP000822_1_1231 or CP000822_1_1289 or CP000822_1_2136 or CP000822_1_3325 or CP000822_1_3338 or CP000822_1_3857 or CP000822_1_4186

3. maleylacetate reductase, EC 1.3.1.32
   H+ + NADH + 5-Methylmaleylacetate => NAD + 2-Methyl-3-oxoadipate  (cytosol)
   Genes: CP000822_1_1206 or CP000822_1_1231 or CP000822_1_1289 or CP000822_1_2136 or CP000822_1_3325 or CP000822_1_3338 or CP000822_1_3857 or CP000822_1_4186

Genes: CP000822_1_1206, CP000822_1_1231, CP000822_1_1289, CP000822_1_2136, CP000822_1_3325, CP000822_1_3338, CP000822_1_3857, CP000822_1_4186